One subsystem of KG3 (YunliEricHsieh/IMIC), a genome-scale metabolic model of an organism or community that the file does not name: 34 reactions and 47 genes.
The model file names no subsystems; reactions are grouped by the subsystem or pathway that their identifiers have in BiGG, VMH, KEGG or MetaCyc, so a group may be only a fragment of its pathway.

1. hydrogen transport via diffusion (extracellular to periplasm)
   H2 [cytosol] <-> H2 [extracellular space]
   MetaNetX MNXR100495

2. glycine transport in/out via proton symport, EC 2.A.3.1.-
   Glycine [extracellular space] + H+ [extracellular space] <-> Glycine [cytosol] + H+ [cytosol]
   Genes: gene-HLX45_04225
   MetaNetX MNXR100368

3. Na+/glutamate symport
   L-Glutamate [extracellular space] + Na+ [extracellular space] <-> L-Glutamate [cytosol] + Na+ [cytosol]
   Genes: gene-HLX45_05545
   MetaNetX MNXR100285

4. mannitol transport via PEP:Pyr PTS
   Phosphoenolpyruvate [cytosol] + D-Mannitol [extracellular space] <-> Pyruvate [cytosol] + D-mannitol-1-phosphate [cytosol]
   Genes: gene-HLX45_10705
   MetaNetX MNXR101677

5. maltose transport via PEP:Pyr PTS
   Phosphoenolpyruvate [cytosol] + Maltose [extracellular space] <-> Pyruvate [cytosol] + maltose-6-phosphate [cytosol]
   Genes: gene-HLX45_10705
   MetaNetX MNXR101363

6. sucrose transport via PEP:Pyr PTS
   Phosphoenolpyruvate [cytosol] + Sucrose [extracellular space] <-> Pyruvate [cytosol] + 6-Phosphosucrose [cytosol]
   Genes: gene-HLX45_02255 or gene-HLX45_02255 or gene-HLX45_10705
   MetaNetX MNXR104643

7. Galactitol transport via PEP:Pyr PTS
   Phosphoenolpyruvate [cytosol] + Dulcose [extracellular space] <-> Pyruvate [cytosol] + Galactitol 1-phosphate [cytosol]
   Genes: gene-HLX45_10705 or gene-HLX45_13900 or gene-HLX45_13895
   MetaNetX MNXR100018

8. arbutin transport via PEP:Pyr PTS
   Phosphoenolpyruvate [cytosol] + Ursin [extracellular space] <-> Pyruvate [cytosol] + Arbutin-6P [cytosol]
   Genes: gene-HLX45_10705
   MetaNetX MNXR95932

9. trehalose transport via PEP:Pyr PTS
   Phosphoenolpyruvate [cytosol] + TRHL [extracellular space] <-> Pyruvate [cytosol] + Trehalose 6-phosphate [cytosol]
   Genes: gene-HLX45_10705
   MetaNetX MNXR104931

10. cellobiose transport via PEP:Pyr PTS
   Phosphoenolpyruvate [cytosol] + CELB [extracellular space] <-> Pyruvate [cytosol] + cellobiose 6-phoshate [cytosol]
   Genes: gene-HLX45_15165 or gene-HLX45_08955 or (gene-HLX45_15175 and gene-HLX45_01835)
   MetaNetX MNXR142136

11. N-acetylmuramate transport via PEP:Pyr PTS (periplasm)
   Phosphoenolpyruvate [cytosol] + N-Acetylmuramate [extracellular space] <-> Pyruvate [cytosol] + MurNAc 6-phosphate [cytosol]
   Genes: gene-HLX45_10565 or gene-HLX45_10565
   MetaNetX MNXR95278

12. oligopeptide-transporting ATPase, EC 3.6.3.23
   H2O [cytosol] + ATP [cytosol] + Cys-Gly [extracellular space] -> ADP [cytosol] + Phosphate [cytosol] + H+ [cytosol] + Cys-Gly [cytosol]
   Genes: gene-HLX45_11630 or gene-HLX45_07875 or gene-HLX45_01410
   MetaNetX MNXR96656

13. arginine/ornithine antiporter (periplasm)
   L-Arginine [extracellular space] + Ornithine [cytosol] <-> L-Arginine [cytosol] + Ornithine [extracellular space]
   Genes: gene-HLX45_02195 and gene-HLX45_09170
   MetaNetX MNXR95946

14. melibiose transport in via symport
   H+ [extracellular space] + Melibiose [extracellular space] <-> H+ [cytosol] + Melibiose [cytosol]
   Genes: gene-HLX45_12145
   MetaNetX MNXR138587, MNXR101460

15. ethanesulfonate transport via ABC system
   H2O [cytosol] + ATP [cytosol] + ethanesulfonate [extracellular space] -> ADP [cytosol] + Phosphate [cytosol] + H+ [cytosol] + ethanesulfonate [cytosol]
   Genes: gene-HLX45_14655 or gene-HLX45_14650 or gene-HLX45_14660
   MetaNetX MNXR97977

16. spermidine transport via ABC system, EC 3.6.3.31
   H2O [cytosol] + ATP [cytosol] + Spermidine [extracellular space] -> ADP [cytosol] + Phosphate [cytosol] + H+ [cytosol] + Spermidine [cytosol]
   Genes: gene-HLX45_00370 or gene-HLX45_00360 or gene-HLX45_00365 or gene-HLX45_00355
   MetaNetX MNXR104494

17. SERt2, EC 2.A.42.-.-
   L-Serine [extracellular space] + H+ [extracellular space] <-> L-Serine [cytosol] + H+ [cytosol]
   Genes: gene-HLX45_06625 or gene-HLX45_04225
   MetaNetX MNXR104352

18. Pantothenate sodium symporter (periplasm)
   PAN [extracellular space] + Na+ [extracellular space] <-> PAN [cytosol] + Na+ [cytosol]
   Genes: gene-HLX45_09535
   MetaNetX MNXR103054

19. putrescine transport via ABC system, EC 3.6.3.31
   H2O [cytosol] + ATP [cytosol] + Putrescine [extracellular space] -> ADP [cytosol] + Phosphate [cytosol] + H+ [cytosol] + Putrescine [cytosol]
   Genes: gene-HLX45_00370 or gene-HLX45_00360 or gene-HLX45_00365 or gene-HLX45_00355
   MetaNetX MNXR103338

20. Transport of putrescine, extracellular
   Putrescine [extracellular space] + H+ [extracellular space] <-> H+ [cytosol] + Putrescine [cytosol]
   MetaNetX MNXR103340

21. Xanthine ion-coupled transport, EC 2.A.40.-.-
   H+ [extracellular space] + XAN [extracellular space] <-> H+ [cytosol] + XAN [cytosol]
   Genes: gene-HLX45_07815 and gene-HLX45_08080
   MetaNetX MNXR105227

22. D-alanine transport via proton symport, EC 2.A.3.1.-
   H+ [extracellular space] + D-Alanine [extracellular space] <-> H+ [cytosol] + D-Alanine [cytosol]
   Genes: gene-HLX45_04225 or gene-HLX45_04225
   MetaNetX MNXR97135

23. Isethionate transport via ABC system
   H2O [cytosol] + ATP [cytosol] + Isethionate [extracellular space] -> ADP [cytosol] + Phosphate [cytosol] + H+ [cytosol] + Isethionate [cytosol]
   Genes: gene-HLX45_14655 or gene-HLX45_14650 or gene-HLX45_14660
   MetaNetX MNXR100880

24. butanesulfonate transport via ABC system
   H2O [cytosol] + ATP [cytosol] + butanesulfonate [extracellular space] -> ADP [cytosol] + Phosphate [cytosol] + H+ [cytosol] + butanesulfonate [cytosol]
   Genes: gene-HLX45_14655 or gene-HLX45_14650 or gene-HLX45_14660
   MetaNetX MNXR96350

25. Glycine betaine transport via ABC system, EC 3.A.1.12.-
   H2O [cytosol] + ATP [cytosol] + BET [extracellular space] -> ADP [cytosol] + Phosphate [cytosol] + H+ [cytosol] + BET [cytosol]
   Genes: gene-HLX45_00715 or (gene-HLX45_00705 and gene-HLX45_06200) or (gene-HLX45_00710 and gene-HLX45_00705 and gene-HLX45_06200 and gene-HLX45_06195)
   MetaNetX MNXR100314

26. L-tryptophan transport in via proton symport, EC 2.A.3.1.-
   L-Tryptophan [extracellular space] + H+ [extracellular space] <-> L-Tryptophan [cytosol] + H+ [cytosol]
   Genes: gene-HLX45_11645
   MetaNetX MNXR104950

27. Crotono-betaine ABC transport
   H2O [cytosol] + ATP [cytosol] + crotonobetaine [extracellular space] -> ADP [cytosol] + Phosphate [cytosol] + H+ [cytosol] + crotonobetaine [cytosol]
   Genes: gene-HLX45_00710 and gene-HLX45_00705 and gene-HLX45_06200 and gene-HLX45_06195
   MetaNetX MNXR138185

28. sulfoacetate transport via ABC system
   H2O [cytosol] + ATP [cytosol] + Sulfoacetate [extracellular space] -> ADP [cytosol] + Phosphate [cytosol] + H+ [cytosol] + Sulfoacetate [cytosol]
   Genes: gene-HLX45_14655 or gene-HLX45_14650 or gene-HLX45_14660
   MetaNetX MNXR104645

29. nonpolar-amino-acid-transporting ATPase, EC 3.6.3.22
   H2O [cytosol] + ATP [cytosol] + L-Isoleucine [extracellular space] -> ADP [cytosol] + Phosphate [cytosol] + H+ [cytosol] + L-Isoleucine [cytosol]
   Genes: gene-HLX45_07410 or gene-HLX45_07415 or gene-HLX45_07405 or gene-HLX45_07400
   MetaNetX MNXR100821

30. methanesulfonate transport via ABC system
   H2O [cytosol] + ATP [cytosol] + methanesulfonate [extracellular space] -> ADP [cytosol] + Phosphate [cytosol] + H+ [cytosol] + methanesulfonate [cytosol]
   Genes: gene-HLX45_14655 or gene-HLX45_14650 or gene-HLX45_14660
   MetaNetX MNXR101741

31. Uracil permease, EC 2.A.40.-.-
   H+ [extracellular space] + Uracil [extracellular space] <-> H+ [cytosol] + Uracil [cytosol]
   Genes: gene-HLX45_11930 or gene-HLX45_11930
   MetaNetX MNXR105148

32. thiamine transport via ABC system, EC 7.6.2.p
   H2O [cytosol] + ATP [cytosol] + Thiamin [extracellular space] -> ADP [cytosol] + Phosphate [cytosol] + H+ [cytosol] + Thiamin [cytosol]
   Genes: gene-HLX45_06315
   MetaNetX MNXR104827, MNXR138862

33. Adenosylcobalamin transport via ABC system (periplasm), EC 3.6.3.33
   H2O [cytosol] + ATP [cytosol] + Calomide [extracellular space] -> ADP [cytosol] + Phosphate [cytosol] + H+ [cytosol] + Calomide [cytosol]
   Genes: (gene-HLX45_11445 and gene-HLX45_15055) or gene-HLX45_00440 or (gene-HLX45_15045 and gene-HLX45_11440) or (gene-HLX45_15050 and gene-HLX45_11435)
   MetaNetX MNXR138018

34. D-alanyl-D-alanine (DalaDala) transport via ABC system (periplasm), EC 3.6.3.23
   H2O [cytosol] + ATP [cytosol] + Ala-Ala [extracellular space] -> ADP [cytosol] + Phosphate [cytosol] + H+ [cytosol] + Ala-Ala [cytosol]
   Genes: gene-HLX45_07875 or gene-HLX45_01410
   MetaNetX MNXR95677

Subsystem: Transport, Inner Membrane